A KEGG organism pathway
Organism: Xanthomonas albilineans (Prokaryotes > Bacteria > other Gammaproteobacteria > Xanthomonas)
Genes are placed on KEGG's reference pathway by orthology. The organism may not use every step.

Reaction sequence 1
Step 1: Acetyl-[acyl-carrier protein] + Malonyl-[acyl-carrier protein] => Acetoacetyl-[acp]. Acetyl-[acyl-carrier protein] + Malonyl-[acyl-carrier protein] <=> Acetoacetyl-[acp] + CO2 + Acyl-carrier protein (R04355, EC 2.3.1.179, 2.3.1.41). Catalysed by 3-oxoacyl-[acyl-carrier-protein] synthase I: fabF (XALC_0142); 3-oxoacyl-[acyl-carrier-protein] synthase II: fabF (XALC_0628).
Step 2: Acetoacetyl-[acp] => (3R)-3-Hydroxybutanoyl-[acyl-carrier protein]. (3R)-3-Hydroxybutanoyl-[acyl-carrier protein] + NADP+ <=> Acetoacetyl-[acp] + NADPH + H+ (R04533, EC 1.1.1.100). Catalysed by 3-oxoacyl-[acyl-carrier protein] reductase: XALC_0137, XALC_0351, fabG (XALC_0626).
Step 3: (3R)-3-Hydroxybutanoyl-[acyl-carrier protein] => But-2-enoyl-[acyl-carrier protein]. (3R)-3-Hydroxybutanoyl-[acyl-carrier protein] <=> But-2-enoyl-[acyl-carrier protein] + H2O (R04428, EC 4.2.1.59). Catalysed by 3-hydroxyacyl-[acyl-carrier-protein] dehydratase: fabZ (XALC_2036).
Step 4: But-2-enoyl-[acyl-carrier protein] => Butyryl-[acp]. Butyryl-[acp] + NAD+ <=> But-2-enoyl-[acyl-carrier protein] + NADH + H+ (R04429, EC 1.3.1.9). Catalysed by enoyl-[acyl-carrier protein] reductase / trans-2-enoyl-CoA reductase (NAD+): XALC_0021.
Step 5: Butyryl-[acp] + Malonyl-[acyl-carrier protein] => 3-Oxohexanoyl-[acp]. Butyryl-[acp] + Malonyl-[acyl-carrier protein] <=> 3-Oxohexanoyl-[acp] + CO2 + Acyl-carrier protein (R04952, EC 2.3.1.179, 2.3.1.41). Catalysed by 3-oxoacyl-[acyl-carrier-protein] synthase I: fabF; 3-oxoacyl-[acyl-carrier-protein] synthase II: fabF.
Step 6: 3-Oxohexanoyl-[acp] => (3R)-3-Hydroxyhexanoyl-[acyl-carrier protein]. (3R)-3-Hydroxyhexanoyl-[acyl-carrier protein] + NADP+ <=> 3-Oxohexanoyl-[acp] + NADPH + H+ (R04953, EC 1.1.1.100). Catalysed by 3-oxoacyl-[acyl-carrier protein] reductase: XALC_0137, XALC_0351, fabG.
Step 7: (3R)-3-Hydroxyhexanoyl-[acyl-carrier protein] => trans-Hex-2-enoyl-[acp]. (3R)-3-Hydroxyhexanoyl-[acyl-carrier protein] <=> trans-Hex-2-enoyl-[acp] + H2O (R04954, EC 4.2.1.59). Catalysed by 3-hydroxyacyl-[acyl-carrier-protein] dehydratase: fabZ.
Step 8: trans-Hex-2-enoyl-[acp] => Hexanoyl-[acp]. Hexanoyl-[acp] + NAD+ <=> trans-Hex-2-enoyl-[acp] + NADH + H+ (R04955, EC 1.3.1.9). Catalysed by enoyl-[acyl-carrier protein] reductase / trans-2-enoyl-CoA reductase (NAD+): XALC_0021.
Step 9: Hexanoyl-[acp] + Malonyl-[acyl-carrier protein] => 3-Oxooctanoyl-[acp]. Hexanoyl-[acp] + Malonyl-[acyl-carrier protein] <=> 3-Oxooctanoyl-[acp] + CO2 + Acyl-carrier protein (R04957, EC 2.3.1.179, 2.3.1.41). Catalysed by 3-oxoacyl-[acyl-carrier-protein] synthase I: fabF; 3-oxoacyl-[acyl-carrier-protein] synthase II: fabF.
Step 10: 3-Oxooctanoyl-[acp] => (3R)-3-Hydroxyoctanoyl-[acyl-carrier protein]. (3R)-3-Hydroxyoctanoyl-[acyl-carrier protein] + NADP+ <=> 3-Oxooctanoyl-[acp] + NADPH + H+ (R04536, EC 1.1.1.100). Catalysed by 3-oxoacyl-[acyl-carrier protein] reductase: XALC_0137, XALC_0351, fabG.
Step 11: (3R)-3-Hydroxyoctanoyl-[acyl-carrier protein] => trans-Oct-2-enoyl-[acp]. (3R)-3-Hydroxyoctanoyl-[acyl-carrier protein] <=> trans-Oct-2-enoyl-[acp] + H2O (R04537, EC 4.2.1.59). Catalysed by 3-hydroxyacyl-[acyl-carrier-protein] dehydratase: fabZ.
Step 12: trans-Oct-2-enoyl-[acp] => Octanoyl-[acp]. Octanoyl-[acp] + NAD+ <=> trans-Oct-2-enoyl-[acp] + NADH + H+ (R04958, EC 1.3.1.9). Catalysed by enoyl-[acyl-carrier protein] reductase / trans-2-enoyl-CoA reductase (NAD+): XALC_0021.
Step 13: Octanoyl-[acp] + Malonyl-[acyl-carrier protein] => 3-Oxodecanoyl-[acp]. Octanoyl-[acp] + Malonyl-[acyl-carrier protein] <=> 3-Oxodecanoyl-[acp] + CO2 + Acyl-carrier protein (R04960, EC 2.3.1.179, 2.3.1.41). Catalysed by 3-oxoacyl-[acyl-carrier-protein] synthase I: fabF; 3-oxoacyl-[acyl-carrier-protein] synthase II: fabF.
Step 14: 3-Oxodecanoyl-[acp] => (3R)-3-Hydroxydecanoyl-[acyl-carrier protein]. (3R)-3-Hydroxydecanoyl-[acyl-carrier protein] + NADP+ <=> 3-Oxodecanoyl-[acp] + NADPH (R04534, EC 1.1.1.100). Catalysed by 3-oxoacyl-[acyl-carrier protein] reductase: XALC_0137, XALC_0351, fabG.
Step 15: (3R)-3-Hydroxydecanoyl-[acyl-carrier protein] => trans-Dec-2-enoyl-[acp]. (3R)-3-Hydroxydecanoyl-[acyl-carrier protein] <=> trans-Dec-2-enoyl-[acp] + H2O (R04535, EC 4.2.1.59). Catalysed by 3-hydroxyacyl-[acyl-carrier-protein] dehydratase: fabZ.
Step 16: trans-Dec-2-enoyl-[acp] => Decanoyl-[acp]. Decanoyl-[acp] + NAD+ <=> trans-Dec-2-enoyl-[acp] + NADH + H+ (R04961, EC 1.3.1.9). Catalysed by enoyl-[acyl-carrier protein] reductase / trans-2-enoyl-CoA reductase (NAD+): XALC_0021.
Step 17: Decanoyl-[acp] + Malonyl-[acyl-carrier protein] => 3-Oxododecanoyl-[acp]. Decanoyl-[acp] + Malonyl-[acyl-carrier protein] <=> 3-Oxododecanoyl-[acp] + CO2 + Acyl-carrier protein (R04963, EC 2.3.1.179, 2.3.1.41). Catalysed by 3-oxoacyl-[acyl-carrier-protein] synthase I: fabF; 3-oxoacyl-[acyl-carrier-protein] synthase II: fabF.
Step 18: 3-Oxododecanoyl-[acp] => (3R)-3-Hydroxydodecanoyl-[acyl-carrier protein]. (3R)-3-Hydroxydodecanoyl-[acyl-carrier protein] + NADP+ <=> 3-Oxododecanoyl-[acp] + NADPH + H+ (R04964, EC 1.1.1.100). Catalysed by 3-oxoacyl-[acyl-carrier protein] reductase: XALC_0137, XALC_0351, fabG.
Step 19: (3R)-3-Hydroxydodecanoyl-[acyl-carrier protein] => trans-Dodec-2-enoyl-[acp]. (3R)-3-Hydroxydodecanoyl-[acyl-carrier protein] <=> trans-Dodec-2-enoyl-[acp] + H2O (R04965, EC 4.2.1.59). Catalysed by 3-hydroxyacyl-[acyl-carrier-protein] dehydratase: fabZ.
Step 20: trans-Dodec-2-enoyl-[acp] => Dodecanoyl-[acyl-carrier protein]. Dodecanoyl-[acyl-carrier protein] + NAD+ <=> trans-Dodec-2-enoyl-[acp] + NADH + H+ (R04724, EC 1.3.1.9). Catalysed by enoyl-[acyl-carrier protein] reductase / trans-2-enoyl-CoA reductase (NAD+): XALC_0021.
Step 21: Dodecanoyl-[acyl-carrier protein] + Malonyl-[acyl-carrier protein] => 3-Oxotetradecanoyl-[acp]. Dodecanoyl-[acyl-carrier protein] + Malonyl-[acyl-carrier protein] <=> 3-Oxotetradecanoyl-[acp] + CO2 + Acyl-carrier protein (R04726, EC 2.3.1.179, 2.3.1.41). Catalysed by 3-oxoacyl-[acyl-carrier-protein] synthase I: fabF; 3-oxoacyl-[acyl-carrier-protein] synthase II: fabF.
Step 22: 3-Oxotetradecanoyl-[acp] => (3R)-3-Hydroxytetradecanoyl-[acyl-carrier protein]. (3R)-3-Hydroxytetradecanoyl-[acyl-carrier protein] + NADP+ <=> 3-Oxotetradecanoyl-[acp] + NADPH + H+ (R04566, EC 1.1.1.100). Catalysed by 3-oxoacyl-[acyl-carrier protein] reductase: XALC_0137, XALC_0351, fabG.
Step 23: (3R)-3-Hydroxytetradecanoyl-[acyl-carrier protein] => trans-Tetradec-2-enoyl-[acp]. (3R)-3-Hydroxytetradecanoyl-[acyl-carrier protein] <=> trans-Tetradec-2-enoyl-[acp] + H2O (R04568, EC 4.2.1.59). Catalysed by 3-hydroxyacyl-[acyl-carrier-protein] dehydratase: fabZ.
Step 24: trans-Tetradec-2-enoyl-[acp] => Tetradecanoyl-[acp]. Tetradecanoyl-[acp] + NAD+ <=> trans-Tetradec-2-enoyl-[acp] + NADH + H+ (R04966, EC 1.3.1.9). Catalysed by enoyl-[acyl-carrier protein] reductase / trans-2-enoyl-CoA reductase (NAD+): XALC_0021.
Step 25: Tetradecanoyl-[acp] + Malonyl-[acyl-carrier protein] => 3-Oxohexadecanoyl-[acp]. Tetradecanoyl-[acp] + Malonyl-[acyl-carrier protein] <=> 3-Oxohexadecanoyl-[acp] + CO2 + Acyl-carrier protein (R04968, EC 2.3.1.179, 2.3.1.41). Catalysed by 3-oxoacyl-[acyl-carrier-protein] synthase I: fabF; 3-oxoacyl-[acyl-carrier-protein] synthase II: fabF.
Step 26: 3-Oxohexadecanoyl-[acp] => (3R)-3-Hydroxypalmitoyl-[acyl-carrier protein]. (3R)-3-Hydroxypalmitoyl-[acyl-carrier protein] + NADP+ <=> 3-Oxohexadecanoyl-[acp] + NADPH + H+ (R04543, EC 1.1.1.100). Catalysed by 3-oxoacyl-[acyl-carrier protein] reductase: XALC_0137, XALC_0351, fabG.
Step 27: (3R)-3-Hydroxypalmitoyl-[acyl-carrier protein] => trans-Hexadec-2-enoyl-[acp]. (3R)-3-Hydroxypalmitoyl-[acyl-carrier protein] <=> trans-Hexadec-2-enoyl-[acp] + H2O (R04544, EC 4.2.1.59). Catalysed by 3-hydroxyacyl-[acyl-carrier-protein] dehydratase: fabZ.
Step 28: trans-Hexadec-2-enoyl-[acp] => Hexadecanoyl-[acp]. Hexadecanoyl-[acp] + NAD+ <=> trans-Hexadec-2-enoyl-[acp] + NADH + H+ (R04969, EC 1.3.1.9). Catalysed by enoyl-[acyl-carrier protein] reductase / trans-2-enoyl-CoA reductase (NAD+): XALC_0021.

Reaction sequence 2
Step 1: Palmitoyl-CoA => trans-Hexadec-2-enoyl-CoA. Palmitoyl-CoA + FAD <=> trans-Hexadec-2-enoyl-CoA + FADH2 (R01279, EC 1.3.99.-). Catalysed by acyl-CoA dehydrogenase: XALC_2197.
Step 2: trans-Hexadec-2-enoyl-CoA <=> (S)-3-Hydroxyhexadecanoyl-CoA. (S)-3-Hydroxyhexadecanoyl-CoA <=> trans-Hexadec-2-enoyl-CoA + H2O (R04738, EC 4.2.1.17). Catalysed by 3-hydroxyacyl-CoA dehydrogenase / enoyl-CoA hydratase / 3-hydroxybutyryl-CoA epimerase: fadJ (XALC_2548).
Step 3: (S)-3-Hydroxyhexadecanoyl-CoA <=> 3-Oxopalmitoyl-CoA. (S)-3-Hydroxyhexadecanoyl-CoA + NAD+ <=> 3-Oxopalmitoyl-CoA + NADH + H+ (R04737, EC 1.1.1.35). Catalysed by 3-hydroxyacyl-CoA dehydrogenase / enoyl-CoA hydratase / 3-hydroxybutyryl-CoA epimerase: fadJ; 3-hydroxyacyl-CoA dehydrogenase: fadB (XALC_1594).
Step 4: 3-Oxopalmitoyl-CoA <=> Tetradecanoyl-CoA + Acetyl-CoA. Tetradecanoyl-CoA + Acetyl-CoA <=> CoA + 3-Oxopalmitoyl-CoA (R03991, EC 2.3.1.16). Catalysed by acetyl-CoA acyltransferase: fadA (XALC_1595).
Step 5: Tetradecanoyl-CoA => trans-Tetradec-2-enoyl-CoA. Tetradecanoyl-CoA + FAD <=> trans-Tetradec-2-enoyl-CoA + FADH2 (R03990, EC 1.3.99.-). Catalysed by acyl-CoA dehydrogenase: XALC_2197.
Step 6: trans-Tetradec-2-enoyl-CoA <=> (S)-3-Hydroxytetradecanoyl-CoA. (S)-3-Hydroxytetradecanoyl-CoA <=> trans-Tetradec-2-enoyl-CoA + H2O (R04740, EC 4.2.1.17). Catalysed by 3-hydroxyacyl-CoA dehydrogenase / enoyl-CoA hydratase / 3-hydroxybutyryl-CoA epimerase: fadJ.
Step 7: (S)-3-Hydroxytetradecanoyl-CoA <=> 3-Oxotetradecanoyl-CoA. (S)-3-Hydroxytetradecanoyl-CoA + NAD+ <=> 3-Oxotetradecanoyl-CoA + NADH (R04739, EC 1.1.1.35). Catalysed by 3-hydroxyacyl-CoA dehydrogenase / enoyl-CoA hydratase / 3-hydroxybutyryl-CoA epimerase: fadJ; 3-hydroxyacyl-CoA dehydrogenase: fadB.
Step 8: 3-Oxotetradecanoyl-CoA <=> Lauroyl-CoA + Acetyl-CoA. Lauroyl-CoA + Acetyl-CoA <=> CoA + 3-Oxotetradecanoyl-CoA (R03858, EC 2.3.1.16). Catalysed by acetyl-CoA acyltransferase: fadA.
Step 9: Lauroyl-CoA => 2-trans-Dodecenoyl-CoA. Lauroyl-CoA + FAD <=> 2-trans-Dodecenoyl-CoA + FADH2 (R03857, EC 1.3.99.-). Catalysed by acyl-CoA dehydrogenase: XALC_2197.
Step 10: 2-trans-Dodecenoyl-CoA <=> (S)-3-Hydroxydodecanoyl-CoA. (S)-3-Hydroxydodecanoyl-CoA <=> 2-trans-Dodecenoyl-CoA + H2O (R04170, EC 4.2.1.17). Catalysed by 3-hydroxyacyl-CoA dehydrogenase / enoyl-CoA hydratase / 3-hydroxybutyryl-CoA epimerase: fadJ.
Step 11: (S)-3-Hydroxydodecanoyl-CoA <=> 3-Oxododecanoyl-CoA. (S)-3-Hydroxydodecanoyl-CoA + NAD+ <=> 3-Oxododecanoyl-CoA + NADH + H+ (R04741, EC 1.1.1.35). Catalysed by 3-hydroxyacyl-CoA dehydrogenase / enoyl-CoA hydratase / 3-hydroxybutyryl-CoA epimerase: fadJ; 3-hydroxyacyl-CoA dehydrogenase: fadB.
Step 12: 3-Oxododecanoyl-CoA <=> Decanoyl-CoA + Acetyl-CoA. Decanoyl-CoA + Acetyl-CoA <=> CoA + 3-Oxododecanoyl-CoA (R04742, EC 2.3.1.16). Catalysed by acetyl-CoA acyltransferase: fadA.
Step 13: Decanoyl-CoA => trans-Dec-2-enoyl-CoA. Decanoyl-CoA + FAD <=> trans-Dec-2-enoyl-CoA + FADH2 (R04754, EC 1.3.99.-). Catalysed by acyl-CoA dehydrogenase: XALC_2197.
Step 14: trans-Dec-2-enoyl-CoA <=> (S)-Hydroxydecanoyl-CoA. (S)-Hydroxydecanoyl-CoA <=> trans-Dec-2-enoyl-CoA + H2O (R04744, EC 4.2.1.17). Catalysed by 3-hydroxyacyl-CoA dehydrogenase / enoyl-CoA hydratase / 3-hydroxybutyryl-CoA epimerase: fadJ.
Step 15: (S)-Hydroxydecanoyl-CoA <=> 3-Oxodecanoyl-CoA. (S)-Hydroxydecanoyl-CoA + NAD+ <=> 3-Oxodecanoyl-CoA + NADH + H+ (R04743, EC 1.1.1.35). Catalysed by 3-hydroxyacyl-CoA dehydrogenase: fadB.
Step 16: 3-Oxodecanoyl-CoA <=> Octanoyl-CoA + Acetyl-CoA. Octanoyl-CoA + Acetyl-CoA <=> CoA + 3-Oxodecanoyl-CoA (R03778, EC 2.3.1.16). Catalysed by acetyl-CoA acyltransferase: fadA.
Step 17: Octanoyl-CoA => trans-Oct-2-enoyl-CoA. Octanoyl-CoA + FAD <=> trans-Oct-2-enoyl-CoA + FADH2 (R03777, EC 1.3.99.-). Catalysed by acyl-CoA dehydrogenase: XALC_2197.
Step 18: trans-Oct-2-enoyl-CoA <=> (S)-3-Hydroxyoctanoyl-CoA. (S)-3-Hydroxyoctanoyl-CoA <=> trans-Oct-2-enoyl-CoA + H2O (R04746, EC 4.2.1.17). Catalysed by 3-hydroxyacyl-CoA dehydrogenase / enoyl-CoA hydratase / 3-hydroxybutyryl-CoA epimerase: fadJ.
Step 19: (S)-3-Hydroxyoctanoyl-CoA <=> 3-Oxooctanoyl-CoA. (S)-3-Hydroxyoctanoyl-CoA + NAD+ <=> 3-Oxooctanoyl-CoA + NADH + H+ (R04745, EC 1.1.1.35). Catalysed by 3-hydroxyacyl-CoA dehydrogenase / enoyl-CoA hydratase / 3-hydroxybutyryl-CoA epimerase: fadJ; 3-hydroxyacyl-CoA dehydrogenase: fadB.
Step 20: 3-Oxooctanoyl-CoA <=> Hexanoyl-CoA + Acetyl-CoA. Hexanoyl-CoA + Acetyl-CoA <=> CoA + 3-Oxooctanoyl-CoA (R04747, EC 2.3.1.16). Catalysed by acetyl-CoA acyltransferase: fadA.
Step 21: Hexanoyl-CoA => trans-Hex-2-enoyl-CoA. Hexanoyl-CoA + FAD <=> trans-Hex-2-enoyl-CoA + FADH2 (R04751, EC 1.3.99.-). Catalysed by acyl-CoA dehydrogenase: XALC_2197.
Step 22: trans-Hex-2-enoyl-CoA <=> (S)-Hydroxyhexanoyl-CoA. (S)-Hydroxyhexanoyl-CoA <=> trans-Hex-2-enoyl-CoA + H2O (R04749, EC 4.2.1.17). Catalysed by 3-hydroxyacyl-CoA dehydrogenase / enoyl-CoA hydratase / 3-hydroxybutyryl-CoA epimerase: fadJ.
Step 23: (S)-Hydroxyhexanoyl-CoA <=> 3-Oxohexanoyl-CoA. (S)-Hydroxyhexanoyl-CoA + NAD+ <=> 3-Oxohexanoyl-CoA + NADH + H+ (R04748, EC 1.1.1.35). Catalysed by 3-hydroxyacyl-CoA dehydrogenase / enoyl-CoA hydratase / 3-hydroxybutyryl-CoA epimerase: fadJ; 3-hydroxyacyl-CoA dehydrogenase: fadB.
Step 24: 3-Oxohexanoyl-CoA <=> Butanoyl-CoA + Acetyl-CoA. Acetyl-CoA + Butanoyl-CoA <=> CoA + 3-Oxohexanoyl-CoA (R01177, EC 2.3.1.16, 2.3.1.9). Catalysed by acetyl-CoA C-acetyltransferase: atoB (XALC_2525), XALC_3086; acetyl-CoA acyltransferase: fadA.
Step 25: Butanoyl-CoA <=> Crotonoyl-CoA. Butanoyl-CoA + FAD <=> FADH2 + Crotonoyl-CoA (R01175, EC 1.3.99.-). Catalysed by acyl-CoA dehydrogenase: XALC_2197.
Step 26: Crotonoyl-CoA <=> (S)-3-Hydroxybutanoyl-CoA. (S)-3-Hydroxybutanoyl-CoA <=> Crotonoyl-CoA + H2O (R03026, EC 4.2.1.17). Catalysed by 3-hydroxyacyl-CoA dehydrogenase / enoyl-CoA hydratase / 3-hydroxybutyryl-CoA epimerase: fadJ.
Step 27: (S)-3-Hydroxybutanoyl-CoA <=> Acetoacetyl-CoA. (S)-3-Hydroxybutanoyl-CoA + NAD+ <=> Acetoacetyl-CoA + NADH + H+ (R01975, EC 1.1.1.35). Catalysed by 3-hydroxyacyl-CoA dehydrogenase / enoyl-CoA hydratase / 3-hydroxybutyryl-CoA epimerase: fadJ; 3-hydroxyacyl-CoA dehydrogenase: fadB.
Step 28: Acetoacetyl-CoA <=> Acetyl-CoA. 2 Acetyl-CoA <=> CoA + Acetoacetyl-CoA (R00238, EC 2.3.1.16, 2.3.1.9). Catalysed by acetyl-CoA C-acetyltransferase: atoB, XALC_3086; acetyl-CoA acyltransferase: fadA.

Reaction sequence 3 (genes listed for only part of it)
Step 1: Acetyl-CoA => Malonyl-CoA. ATP + Acetyl-CoA + HCO3- <=> ADP + Orthophosphate + Malonyl-CoA (R00742, EC 6.4.1.2). Catalysed by acetyl-CoA carboxylase, biotin carboxylase subunit: accC (XALC_0312); acetyl-CoA carboxylase carboxyl transferase subunit alpha: accA (XALC_2041); acetyl-CoA carboxylase carboxyl transferase subunit beta: accD (XALC_0988); acetyl-CoA carboxylase biotin carboxyl carrier protein: accB (XALC_0313).
Step 2: Malonyl-CoA => Malonyl-[acyl-carrier protein]. Malonyl-CoA + Acyl-carrier protein <=> CoA + Malonyl-[acyl-carrier protein] (R01626, EC 2.3.1.39). Catalysed by [acyl-carrier-protein] S-malonyltransferase: fabD (XALC_0625).
Step 3: From the substrate of step 1: Acetyl-CoA => Acetyl-[acyl-carrier protein]. Reaction R01624. No gene is listed for this step.
Step 4: Acetyl-[acyl-carrier protein] + Malonyl-[acyl-carrier protein] => Acetoacetyl-[acp]. Reaction R04355 (fabF), as in step 1 of reaction sequence 1.
* Alternative to steps 3-4: Acetyl-CoA + Malonyl-[acyl-carrier protein] => Acetoacetyl-[acp]. Acetyl-CoA + Malonyl-[acyl-carrier protein] <=> Acetoacetyl-[acp] + CoA + CO2 (R10707, EC 2.3.1.180). Catalysed by 3-oxoacyl-[acyl-carrier-protein] synthase III: fabH (XALC_0624), fabH (XALC_1406).

Further reactions
* Hexadecanoic acid => Palmitoyl-CoA. ATP + Hexadecanoic acid + CoA <=> AMP + Palmitoyl-CoA + Diphosphate (R01280, EC 6.2.1.3). Catalysed by long-chain-fatty-acid---CoA ligase: rpfB (XALC_1348).
* Hexadecanoyl-[acp] => 3-Oxostearoyl-[acp]. Hexadecanoyl-[acp] + Malonyl-[acyl-carrier protein] <=> 3-Oxostearoyl-[acp] + Acyl-carrier protein + CO2 (R07762, EC 2.3.1.179, 2.3.1.41). Catalysed by 3-oxoacyl-[acyl-carrier-protein] synthase I: fabF; 3-oxoacyl-[acyl-carrier-protein] synthase II: fabF.
* 3-Oxostearoyl-[acp] => (3R)-3-Hydroxyoctadecanoyl-[acyl-carrier protein]. 3-Oxostearoyl-[acp] + NADPH + H+ <=> (3R)-3-Hydroxyoctadecanoyl-[acyl-carrier protein] + NADP+ (R07763, EC 1.1.1.100). Catalysed by 3-oxoacyl-[acyl-carrier protein] reductase: XALC_0137, XALC_0351, fabG.
* (3R)-3-Hydroxyoctadecanoyl-[acyl-carrier protein] => (2E)-Octadecenoyl-[acp]. (3R)-3-Hydroxyoctadecanoyl-[acyl-carrier protein] <=> (2E)-Octadecenoyl-[acp] + H2O (R07764, EC 2.3.1.-, 4.2.1.-). Catalysed by 3-hydroxyacyl-[acyl-carrier-protein] dehydratase: fabZ.
* Links Stearoyl-CoA and Oleoyl-CoA. Stearoyl-CoA + 2 Ferrocytochrome b5 + Oxygen + 2 H+ <=> Oleoyl-CoA + 2 Ferricytochrome b5 + 2 H2O (R02222, EC 1.14.19.1). Catalysed by stearoyl-CoA desaturase (Delta-9 desaturase): XALC_2495.
* Links Stearoyl-CoA and Oleoyl-CoA. Stearoyl-CoA + NADPH + H+ + Oxygen <=> Oleoyl-CoA + NADP+ + 2 H2O (R12048, EC 1.14.19.-). Catalysed by NADPH-dependent stearoyl-CoA 9-desaturase: XALC_2600; stearoyl-CoA 9-desaturase NADPH oxidoreductase: XALC_2601.

Name of this pathway: Fatty acid metabolism - Xanthomonas albilineans
KEGG pathway xal01212
Class: Pathway map

Modules complete in this genome
* beta-Oxidation, acyl-CoA synthesis (M00086)
* Fatty acid biosynthesis, initiation (M00082)
* Fatty acid biosynthesis, elongation (M00083)
* beta-Oxidation (M00087)

Related pathways
* Citrate cycle (TCA cycle)
